Terpenoid backbone biosynthesis in Clostridioides difficile M120
Subsystem of AGORA2 Clostridioides difficile M120, a genome-scale metabolic model of Clostridioides difficile M120, version 2.01. It holds 16 reactions and 14 genes.

1. 1-deoxy-D-xylulose 5-phosphate synthase (DXPS), EC 4.1.3.37
   Glyceraldehyde 3-phosphate + H+ + Pyruvate => CO2 + 1-deoxy-D-xylulose 5-phosphate  (cytosol)
   Genes: 699035.5.1192.peg

2. 1-deoxy-D-xylulose reductoisomerase, reversible (DXPRIr), EC 1.1.1.267
   1-deoxy-D-xylulose 5-phosphate + H+ + NADPH <=> 2-C-methyl-D-erythritol 4-phosphate + NADP+  (cytosol)
   Genes: CDIFFM120_RS11605 or WP_003424494.1

3. 2-C-methyl-D-erythritol 4-phosphate cytidylyltransferase (MEPCT), EC 2.7.7.60
   2-C-methyl-D-erythritol 4-phosphate + CTP + H+ => 4-(cytidine 5-diphospho)-2-C-methyl-D-erythritol + Diphosphate  (cytosol)
   Genes: WP_022615138.1 or CDIFFM120_RS00685

4. 4-(cytidine 5-diphospho)-2-C-methyl-D-erythritol kinase (CDPMEK), EC 2.7.1.148
   4-(cytidine 5-diphospho)-2-C-methyl-D-erythritol + ATP => 2-phospho-4-(cytidine 5-diphospho)-2-C-methyl-D-erythritol + ADP + H+  (cytosol)
   Genes: CDIFFM120_RS18605

5. 2-C-methyl-D-erythritol 2,4-cyclodiphosphate synthase (MECDPS), EC 4.6.1.12
   2-phospho-4-(cytidine 5-diphospho)-2-C-methyl-D-erythritol => 2-C-methyl-D-erythritol 2,4-cyclodiphosphate + CMP  (cytosol)
   Genes: CDIFFM120_RS00690 or WP_003421206.1

6. 2C-methyl-D-erythritol 2,4 cyclodiphosphate dehydratase (MECDPDH2), EC 1.17.7.1
   2-C-methyl-D-erythritol 2,4-cyclodiphosphate + NADH => 1-hydroxy-2-methyl-2-(E)-butenyl 4-diphosphate + H2O + NAD+  (cytosol)
   Genes: CDIFFM120_RS11595

7. 1-hydroxy-2-methyl-2-(E)-butenyl 4-diphosphate reductase (dmpp) (DMPPS), EC 1.17.1.2
   1-hydroxy-2-methyl-2-(E)-butenyl 4-diphosphate + H+ + NADH => Dimethylallyl diphosphate + H2O + NAD+  (cytosol)
   Genes: CDIFFM120_RS09995 or WP_003423871.1

8. 4-hydroxy-3-methylbut-2-enyl diphosphate reductase (NADP), reversible (DMPPS2r), EC 1.17.1.2
   1-hydroxy-2-methyl-2-(E)-butenyl 4-diphosphate + H+ + NADPH <=> Dimethylallyl diphosphate + H2O + NADP+  (cytosol)
   Genes: CDIFFM120_RS09995 or WP_003423871.1

9. dimethylallyl-diphosphate:leachianone-G 2-dimethylallyltransferase (LCNGDMAT)
   Dimethylallyl diphosphate + Leachianone G <=> Diphosphate + Sophoraflavanone G  (cytosol)
   Genes: CDIFFM120_RS10605

10. 1-hydroxy-2-methyl-2-(E)-butenyl 4-diphosphate reductase (ipdp) (IPDPS), EC 1.17.1.2
   1-hydroxy-2-methyl-2-(E)-butenyl 4-diphosphate + H+ + NADH => H2O + Isopentenyl diphosphate + NAD+  (cytosol)
   Genes: WP_003423871.1 or CDIFFM120_RS09995

11. geranylgeranyltranstransferase (GGTT), EC 2.5.1.81
   2-trans,6-trans,10-trans-geranylgeranyl diphosphate(3-) + Isopentenyl diphosphate => all-trans-Pentaprenyl diphosphate + Diphosphate  (cytosol)
   Genes: CDIFFM120_RS17280

12. trans-pentaprenyltranstransferase (PPTT), EC 2.5.1.90
   Isopentenyl diphosphate + all-trans-Pentaprenyl diphosphate => all-trans-Hexaprenyl diphosphate + Diphosphate  (cytosol)
   Genes: CDIFFM120_RS17280

13. trans-hexaprenyltranstransferase (HEXTT), EC 2.5.1.30
   all-trans-Hexaprenyl diphosphate + Isopentenyl diphosphate => all-trans-Heptaprenyl diphosphate + Diphosphate  (cytosol)
   Genes: CDIFFM120_RS17280 and unknown gene

14. all-trans-Heptaprenyltransferase (HETT), EC 2.5.1.90
   all-trans-Heptaprenyl diphosphate + Isopentenyl diphosphate => all-trans-Octaprenyl diphosphate + Diphosphate  (cytosol)

15. isopentenyl-diphosphateNAD(P)+ oxidoreductase (IPDPS2), EC 1.17.1.2
   1-hydroxy-2-methyl-2-(E)-butenyl 4-diphosphate + H+ + NADPH => H2O + Isopentenyl diphosphate + NADP+  (cytosol)
   Genes: WP_003423871.1 or CDIFFM120_RS09995

16. S-prenyl-L-cysteine:oxygen oxidoreductase (PCYSOR)
   H2O + O2 + Prenyl-L-cysteine => L-cysteine + Hydrogen peroxide + Prenal  (cytosol)
   Genes: WP_003424582.1